One subsystem of . (ModelSEED/MicrobiomeNotebooks), a genome-scale metabolic model of Bacteroides stercoris ATCC 43183: 8 reactions and 1 gene.
The model file names no subsystems; reactions are grouped by the subsystem or pathway that their identifiers have in BiGG, VMH, KEGG or MetaCyc, so a group may be only a fragment of its pathway.

1. Octanoyl-CoA:oxygen 2-oxidoreductase, EC 1.3.3.6, 1.3.99.-, 1.3.99.13
   FAD + H+ + Octanoyl-CoA <-> FADH2 + (2E)-Octenoyl-CoA  (cytosol)
   Genes: PGJOII_15600

2. Lauroyl-CoA:(acceptor) 2,3-oxidoreductase, EC 1.3.3.6, 1.3.99.-, 1.3.99.13
   FAD + H+ + Lauroyl-CoA <-> FADH2 + (2E)-Dodecenoyl-CoA  (cytosol)
   Genes: PGJOII_15600

3. Decanoyl-CoA:(acceptor) 2,3-oxidoreductase, EC 1.3.3.6, 1.3.99.-, 1.3.99.13
   FAD + H+ + Decanoyl-CoA <-> FADH2 + (2E)-Decenoyl-CoA  (cytosol)
   Genes: PGJOII_15600

4. Glutaryl-CoA:(acceptor) 2,3-oxidoreductase (decarboxylating), EC 1.3.99.7
   FAD + H+ + Glutaryl-CoA -> CO2 + Crotonyl-CoA + FADH2  (cytosol)
   Genes: PGJOII_15600

5. Butanoyl-CoA:oxygen 2-oxidoreductase, EC 1.3.3.6, 1.3.8.1, 1.3.99.-
   Crotonyl-CoA + FADH2 -> FAD + H+ + Butyryl-CoA  (cytosol)
   Genes: PGJOII_15600

6. Tetradecanoyl-CoA:(acceptor) 2,3-oxidoreductase, EC 1.3.3.6, 1.3.99.-, 1.3.99.13
   FAD + H+ + Myristoyl-CoA <-> FADH2 + (2E)-Tetradecenoyl-CoA  (cytosol)
   Genes: PGJOII_15600

7. Palmitoyl-CoA:oxygen 2-oxidoreductase, EC 1.3.3.6, 1.3.8.9, 1.3.99.-
   FAD + H+ + Palmitoyl-CoA <-> FADH2 + (2E)-Hexadecenoyl-CoA  (cytosol)
   Genes: PGJOII_15600

8. Hexanoyl-CoA:(acceptor) 2,3-oxidoreductase, EC 1.3.3.6, 1.3.8.1, 1.3.99.-
   FAD + H+ + Hexanoyl-CoA <-> FADH2 + (2E)-Hexenoyl-CoA  (cytosol)
   Genes: PGJOII_15600

Subsystem: Fatty Acid Degradation